AGORA2 Enterococcus faecalis 7330259 5: genome-scale metabolic model of Enterococcus faecalis 7330259 5 (version 2.01)
AGORA2 reconstructs the metabolism of human-associated microbes: drafts from KBase/ModelSEED refined with the DEMETER pipeline (Heinken et al. 2023, PMID 36658342).

The model has 1231 reactions, 1071 metabolites and 792 genes. Metabolites by compartment: cytosol 906, extracellular space 165.

Subsystems (reactions, genes):
- Exchange/demand reaction: 180, 125
- Transport, extracellular: 177, 185
- Glycerophospholipid metabolism: 156, 21
- Fatty acid synthesis: 109, 6
- Nucleotide interconversion: 65, 34
- Cell wall biosynthesis: 64, 31
- Glycolysis/gluconeogenesis: 30, 34
- Ubiquinone and other terpenoid-quinone biosynthesis: 24, 9
- Folate metabolism: 22, 15
- Pyrimidine synthesis: 22, 16
- Pentose phosphate pathway: 22, 19
- Peptide metabolism: 18, 2
- Pyruvate metabolism: 17, 22
- Valine, leucine, and isoleucine metabolism: 16, 8
- Arginine and proline metabolism: 14, 17
- Aminosugar metabolism: 12, 16
- Methionine and cysteine metabolism: 12, 18
- Terpenoid backbone biosynthesis: 12, 6
- Purine catabolism: 11, 11
- Vitamin B12 metabolism: 11, 1
- Purine synthesis: 11, 13
- Glycine, serine, alanine, and threonine metabolism: 11, 9
- Reactions with no subsystem: 11, 10
- Phenylalanine metabolism: 11, 13
- Pyrimidine catabolism: 11, 11
- Fructose and mannose metabolism: 11, 10
- Starch and sucrose metabolism: 10, 10
- NAD metabolism: 10, 8
- Inositol phosphate metabolism: 9, 6
- CoA synthesis: 9, 10
- Thiamine metabolism: 9, 10
- Lysine metabolism: 7, 7
- Pentose and glucuronate interconversions: 7, 9
- Glutamate metabolism: 7, 8
- Heme synthesis: 7, 2
- Galactose metabolism: 7, 11
- Alanine and aspartate metabolism: 6, 6
- Drug metabolism: 6, 7
- Tyrosine metabolism: 5, 6
- Squalene and cholesterol synthesis: 5, 5
- Vitamin B2 metabolism: 5, 6
- Propanoate metabolism: 4, 4
- Nucleotide salvage pathway: 4, 5
- Glutathione metabolism: 4, 4
- Citric acid cycle: 4, 6
- Cholesterol metabolism: 4, 5
- Urea cycle: 4, 2
- Vitamin B6 metabolism: 3, 4
- Fatty acid oxidation: 3, 5
- Butanoate metabolism: 3, 2
- Plant polysaccharide degradation: 3, 0
- Glyoxylate and dicarboxylate metabolism: 3, 2
- ROS detoxification: 3, 3
- Nucleotide sugar metabolism: 2, 3
- tRNA Charging: 2, 1
- Selenoamino acid metabolism: 2, 2
- Unassigned: 2, 5
- Benzoate degradation: 1, 1
- Aminobenzoate degradation: 1, 1
- Ascorbate and aldarate metabolism: 1, 1
- Biotin metabolism: 1, 3
- Tetrahydrobiopterin metabolism: 1, 1
- Miscellaneous: 1, 0
- Biosynthesis of siderophore group nonribosomal peptides: 1, 1
- Oxidative phosphorylation: 1, 1
- Lipoate metabolism: 1, 2
- Lipopolysaccharide biosynthesis: 1, 1
- Others: 1, 1
- Sulfur metabolism: 1, 2